# Metabolic pathways - Thermococcus pacificus (part 3 of 3)
KEGG pathway tpaf01100
Organism: Thermococcus pacificus (Prokaryotes > Archaea > Methanobacteriota > Thermococcus)
Genes are placed on KEGG's reference pathway by orthology. The organism may not use every step.

[Further reactions]
* L-Glutamate <=> L-Glutamine. L-Glutamine + H2O <=> L-Glutamate + Ammonia (R00256, EC 3.5.1.2). Catalysed by phosphoribosylformylglycinamidine synthase subunit PurQ / glutaminase: A3L08_03270.
* 2-Oxoglutarate <=> L-Glutamate. 2 L-Glutamate + NADP+ <=> L-Glutamine + 2-Oxoglutarate + NADPH + H+ (R00114, EC 1.4.1.13). Catalysed by glutamate synthase (NADPH) small chain: A3L08_00335, A3L08_00760, A3L08_06585.
* 2-Oxoglutarate <=> L-Glutamate. L-Glutamate + NAD+ + H2O <=> 2-Oxoglutarate + Ammonia + NADH + H+ (R00243, EC 1.4.1.3). Catalysed by glutamate dehydrogenase (NAD(P)+): A3L08_04525.
* (4R)-4-Hydroxy-2-oxoglutarate <=> L-erythro-4-Hydroxyglutamate. L-erythro-4-Hydroxyglutamate + 2-Oxoglutarate <=> (4R)-4-Hydroxy-2-oxoglutarate + L-Glutamate (R05052, EC 2.6.1.1). Catalysed by aspartate aminotransferase: A3L08_00190.
* Glycine <=> L-2-Amino-3-oxobutanoic acid. Acetyl-CoA + Glycine <=> CoA + L-2-Amino-3-oxobutanoic acid (R00371, EC 2.3.1.29). Catalysed by glycine C-acetyltransferase: A3L08_00985.
* L-Threonine <=> L-2-Amino-3-oxobutanoic acid. L-Threonine + NAD+ <=> L-2-Amino-3-oxobutanoic acid + NADH + H+ (R01465, EC 1.1.1.103). Catalysed by threonine 3-dehydrogenase: tdh (A3L08_05680).
* Ammonia <=> Carbamoyl phosphate. ATP + Ammonia + HCO3- <=> ADP + Carbamoyl phosphate + H2O (R00150, EC 2.7.2.2). Catalysed by carbamate kinase: A3L08_01450.
* L-Aspartate <=> D-Aspartate (R00491, EC 5.1.1.13). Catalysed by aspartate racemase: A3L08_07765.
* Acetate <=> Acetyl-CoA. ATP + Acetate + CoA <=> ADP + Acetyl-CoA + Orthophosphate (R00229, EC 6.2.1.13). Catalysed by acetate---CoA ligase (ADP-forming) subunit alpha: A3L08_00460, A3L08_02115, A3L08_09315, A3L08_09440; acetate---CoA ligase (ADP-forming) subunit beta: A3L08_04670, A3L08_09310.
* alpha-D-Ribose 1,2-cyclic phosphate 5-phosphate <=> D-Ribose 1,5-bisphosphate. alpha-D-Ribose 1,2-cyclic phosphate 5-phosphate + H2O <=> D-Ribose 1,5-bisphosphate (R10205, EC 3.1.4.55). Catalysed by phosphoribosyl 1,2-cyclic phosphate phosphodiesterase: A3L08_09585.
* Acetyl phosphate <=> Acetate. Acetyl phosphate + H2O <=> Acetate + Orthophosphate (R00317, EC 3.6.1.7). Catalysed by acylphosphatase: A3L08_01390.
* L-Cysteate <=> 3-Sulfopyruvate. L-Cysteate + 2-Oxoglutarate <=> 3-Sulfopyruvate + L-Glutamate (R02433, EC 2.6.1.1). Catalysed by aspartate aminotransferase: A3L08_00190.
* 3-Sulfinylpyruvate <=> 3-Sulfino-L-alanine. 3-Sulfino-L-alanine + 2-Oxoglutarate <=> 3-Sulfinylpyruvate + L-Glutamate (R02619, EC 2.6.1.1). Catalysed by aspartate aminotransferase: A3L08_00190.
* Mercaptopyruvate <=> L-Cysteine. L-Cysteine + 2-Oxoglutarate <=> Mercaptopyruvate + Glutamate (R00896, EC 2.6.1.1). Catalysed by aspartate aminotransferase: A3L08_00190.
* Phosphoenolpyruvate <=> Pyruvate. Nucleoside triphosphate + Pyruvate <=> NDP + Phosphoenolpyruvate (R02320, EC 2.7.1.40). Catalysed by pyruvate kinase: A3L08_07805.
* Oxaloacetate <=> L-Aspartate. L-Aspartate + H2O + Oxygen <=> Oxaloacetate + Ammonia + Hydrogen peroxide (R00357, EC 1.4.3.16). Catalysed by L-aspartate oxidase: A3L08_03195.
* Oxaloacetate <=> Pyruvate. Oxaloacetate + 2 Sodium cation <=> Pyruvate + CO2 + 2 Sodium cation (R12212, EC 7.2.4.2). Catalysed by carboxybiotin decarboxylase: A3L08_03900.
* Glyoxylate <=> Glycolate. Glycolate + NAD+ <=> Glyoxylate + NADH + H+ (R00717, EC 1.1.1.26). Catalysed by glyoxylate reductase: A3L08_06700, A3L08_08770.
* D-Glutamate <=> D-Glutamine. D-Glutamine + H2O <=> D-Glutamate + Ammonia (R01579, EC 3.5.1.2). Catalysed by phosphoribosylformylglycinamidine synthase subunit PurQ / glutaminase: A3L08_03270.
* 5'-Methylthioadenosine <=> 5'-S-Methyl-5'-thioinosine. 5'-Methylthioadenosine + H2O <=> 5'-S-Methyl-5'-thioinosine + Ammonia (R09660, EC 3.5.4.31). Catalysed by 5-methylthioadenosine/S-adenosylhomocysteine deaminase: A3L08_02060, A3L08_08845.
* (S)-3-Hydroxyisobutyrate <=> (S)-Methylmalonate semialdehyde. (S)-3-Hydroxyisobutyrate + NAD+ <=> (S)-Methylmalonate semialdehyde + NADH + H+ (R05066, EC 1.1.1.31). Catalysed by 3-hydroxyisobutyrate dehydrogenase: A3L08_08185.
* Mandelonitrile <=> Prunasin. Prunasin + H2O <=> Mandelonitrile + D-Glucose (R02558, EC 3.2.1.21). Catalysed by beta-glucosidase: A3L08_08105, A3L08_08140.
* Prunasin <=> Amygdalin. Prunasin + D-Glucose <=> Amygdalin + H2O (R02985, EC 3.2.1.21). Catalysed by beta-glucosidase: A3L08_08105, A3L08_08140.
* Quercetin <=> Isoquercitrin. Isoquercitrin + H2O <=> Quercetin + beta-D-Glucose (R13065, EC 3.2.1.21). Catalysed by beta-glucosidase: A3L08_08105, A3L08_08140.
* GDP <=> GTP. GTP + Pyruvate <=> GDP + Phosphoenolpyruvate (R00430, EC 2.7.1.40). Catalysed by pyruvate kinase: A3L08_07805.
* GTP <=> 3',5'-Cyclic GMP. GTP <=> 3',5'-Cyclic GMP + Diphosphate (R00434, EC 4.6.1.1). Catalysed by adenylate cyclase, class 2: A3L08_05530, A3L08_07785.
* Xanthosine 5'-phosphate <=> Xanthosine. Xanthosine 5'-phosphate + H2O <=> Xanthosine + Orthophosphate (R02719, EC 3.1.3.5). Catalysed by 5'/3'-nucleotidase: A3L08_06805.
* dGTP <=> dGMP. dGTP + H2O <=> dGMP + Diphosphate (R01855, EC 3.6.1.-). Catalysed by XTP/dITP diphosphohydrolase: A3L08_01900.
* Deoxyguanosine <=> dGMP. dGMP + H2O <=> Deoxyguanosine + Orthophosphate (R01968, EC 3.1.3.5). Catalysed by 5'/3'-nucleotidase: A3L08_06805.
* GTP <=> 7,8-Dihydroneopterin 2',3'-cyclic phosphate. GTP + H2O <=> 7,8-Dihydroneopterin 2',3'-cyclic phosphate + Formate + Diphosphate (R10348, EC 3.5.4.39). Catalysed by GTP cyclohydrolase IV: A3L08_07365.
* Dihydroneopterin phosphate <=> 6-(Hydroxymethyl)-7,8-dihydropterin. Dihydroneopterin phosphate <=> 6-(Hydroxymethyl)-7,8-dihydropterin + Glycolaldehyde phosphate (R11718, EC 4.1.2.59). Catalysed by dihydroneopterin phosphate aldolase: A3L08_06745.
* Adenylyl sulfate <=> P1,P4-Bis(5'-adenosyl)tetraphosphate. Adenylyl sulfate + ATP <=> Sulfate + P1,P4-Bis(5'-adenosyl)tetraphosphate (R01618, EC 2.7.7.53). Catalysed by ATP adenylyltransferase: A3L08_03835, A3L08_05880.
* P1,P4-Bis(5'-adenosyl)tetraphosphate <=> ADP. ADP + ATP <=> Orthophosphate + P1,P4-Bis(5'-adenosyl)tetraphosphate (R00126, EC 2.7.7.53). Catalysed by ATP adenylyltransferase: A3L08_03835, A3L08_05880.
* ATP <=> 3',5'-Cyclic AMP. ATP <=> 3',5'-Cyclic AMP + Diphosphate (R00089, EC 4.6.1.1). Catalysed by adenylate cyclase, class 2: A3L08_05530, A3L08_07785.
* dATP <=> dADP. dATP + Pyruvate <=> dADP + Phosphoenolpyruvate (R01138, EC 2.7.1.40). Catalysed by pyruvate kinase: A3L08_07805.
* dADP <=> dAMP. ATP + dAMP <=> ADP + dADP (R01547, EC 2.7.4.3). Catalysed by adenylate kinase: A3L08_04170, A3L08_04530, A3L08_07270; adenylate kinase: A3L08_09130.
* dAMP <=> Deoxyadenosine. dAMP + H2O <=> Deoxyadenosine + Orthophosphate (R02088, EC 3.1.3.5). Catalysed by 5'/3'-nucleotidase: A3L08_06805.
* Hydrogen sulfide <=> Sulfur. Hydrogen sulfide + NAD+ <=> Sulfur + NADH + H+ (R10419, EC 1.8.1.18). Catalysed by CoA-dependent NAD(P)H sulfur oxidoreductase: A3L08_05385.
* Hydrogen sulfide <=> Sulfur. Hydrogen sulfide + NADP+ <=> Sulfur + NADPH + H+ (R10438, EC 1.8.1.18). Catalysed by CoA-dependent NAD(P)H sulfur oxidoreductase: A3L08_05385.
* Cob(I)yrinate a,c diamide <=> Adenosyl cobyrinate a,c diamide. Cob(I)yrinate a,c diamide + ATP <=> Adenosyl cobyrinate a,c diamide + Triphosphate (R05220, EC 2.5.1.17). Catalysed by cob(I)alamin adenosyltransferase: A3L08_07120; cob(I)alamin adenosyltransferase: A3L08_01585.
* 2-Oxobutanoate <=> Propanoyl-CoA. 2 Oxidized ferredoxin + 2-Oxobutanoate + CoA <=> 2 Reduced ferredoxin + Propanoyl-CoA + CO2 + 2 H+ (R01199, EC 1.2.7.1). Catalysed by pyruvate ferredoxin oxidoreductase alpha subunit: porA; pyruvate ferredoxin oxidoreductase beta subunit: A3L08_01335; pyruvate ferredoxin oxidoreductase delta subunit: porD; 2-oxoisovalerate/pyruvate ferredoxin oxidoreductase gamma subunit: A3L08_01305.
* (S)-3-Methyl-2-oxopentanoic acid <=> (S)-2-Methylbutanoyl-CoA. (S)-3-Methyl-2-oxopentanoic acid + CoA + 2 Oxidized ferredoxin <=> (S)-2-Methylbutanoyl-CoA + CO2 + 2 Reduced ferredoxin + H+ (R08567, EC 1.2.7.7). Catalysed by 2-oxoisovalerate ferredoxin oxidoreductase alpha subunit: porA (A3L08_01315); 2-oxoisovalerate ferredoxin oxidoreductase beta subunit: A3L08_01320; 2-oxoisovalerate ferredoxin oxidoreductase delta subunit: vorD (A3L08_01310); 2-oxoisovalerate/pyruvate ferredoxin oxidoreductase gamma subunit: A3L08_01305.
* D-Fructose 1-phosphate <=> Glycerone phosphate. D-Fructose 1-phosphate <=> Glycerone phosphate + D-Glyceraldehyde (R02568, EC 4.1.2.13). Catalysed by fructose 1,6-bisphosphate aldolase/phosphatase: A3L08_01465; fructose-bisphosphate aldolase, class I: A3L08_08420.
* beta-D-Glucose <=> beta-D-Glucose 6-phosphate. beta-D-Glucose + ADP <=> beta-D-Glucose 6-phosphate + AMP (R09086, EC 2.7.1.147). Catalysed by ADP-dependent phosphofructokinase/glucokinase: A3L08_05185, A3L08_09265.
* CTP <=> CMP. CTP + H2O <=> CMP + Diphosphate (R00515, EC 3.6.1.-). Catalysed by nucleoside triphosphate pyrophosphatase: A3L08_09345.
* CMP <=> Cytidine. CMP + H2O <=> Cytidine + Orthophosphate (R00511, EC 3.1.3.5). Catalysed by 5'/3'-nucleotidase: A3L08_06805.
* CMP <=> Cytidine. ATP + Cytidine <=> ADP + CMP (R00513, EC 2.7.1.213). Catalysed by cytidine kinase: A3L08_02230.
* CDP <=> CMP. ATP + CMP <=> ADP + CDP (R00512, EC 2.7.4.25). Catalysed by CMP/dCMP kinase: A3L08_04185.
* dCTP <=> dUTP. dCTP + H2O <=> dUTP + Ammonia (R02325, EC 3.5.4.13). Catalysed by dCTP deaminase: A3L08_04840.
* dUDP <=> dUMP. ATP + dUMP <=> ADP + dUDP (R02098, EC 2.7.4.9). Catalysed by dTMP kinase: A3L08_04900.
* dUMP <=> dCMP. dCMP + H2O <=> dUMP + Ammonia (R01663, EC 3.5.4.12). Catalysed by dCMP deaminase: A3L08_00810.
* Glutaconyl-1-CoA <=> Crotonoyl-CoA. Glutaconyl-1-CoA <=> Crotonoyl-CoA + CO2 (R03028, EC 1.3.8.6, 7.2.4.5). Catalysed by carboxybiotin decarboxylase: A3L08_03900.
* L-Serine <=> 5,10-Methylenetetrahydromethanopterin. L-Serine + 5,6,7,8-Tetrahydromethanopterin <=> 5,10-Methylenetetrahydromethanopterin + Glycine + H2O (R09099, EC 2.1.2.1). Catalysed by glycine hydroxymethyltransferase: A3L08_07920.
* alpha-D-Ribose 1-phosphate <=> D-Ribose 5-phosphate (R01057, EC 5.4.2.2, 5.4.2.7). Catalysed by phosphomannomutase / phosphoglucomutase: A3L08_05175; phosphopentomutase: A3L08_02790.
* UMP <=> UTP. UTP + H2O <=> UMP + Diphosphate (R00662, EC 3.6.1.-). Catalysed by nucleoside triphosphate pyrophosphatase: A3L08_09345.
* UMP <=> Uridine. UMP + H2O <=> Uridine + Orthophosphate (R00963, EC 3.1.3.5). Catalysed by 5'/3'-nucleotidase: A3L08_06805.
* UMP <=> Uracil. UMP + Diphosphate <=> Uracil + 5-Phospho-alpha-D-ribose 1-diphosphate (R00966, EC 2.4.2.9). Catalysed by uracil phosphoribosyltransferase: A3L08_05430.
* Riboflavin <=> FMN. CTP + Riboflavin <=> CDP + FMN (R08574, EC 2.7.1.161). Catalysed by riboflavin kinase, archaea type: A3L08_06650.
* Thiamin diphosphate <=> Thiamin monophosphate. Thiamin diphosphate + H2O <=> Thiamin monophosphate + Orthophosphate (R00615, EC 3.6.1.15). Catalysed by nucleoside-triphosphatase: A3L08_08585.
* Thiamin diphosphate <=> Thiamin triphosphate. Thiamin diphosphate + ADP <=> Thiamin triphosphate + AMP (R11319, EC 2.7.4.3). Catalysed by adenylate kinase: A3L08_04170, A3L08_04530, A3L08_07270.
* Inositol 1-phosphate <=> myo-Inositol. Inositol 1-phosphate + H2O <=> myo-Inositol + Orthophosphate (R01185, EC 3.1.3.25). Catalysed by myo-inositol-1(or 4)-monophosphatase: A3L08_09090.
* Cellobiose <=> D-Glucose. Cellobiose + H2O <=> 2 D-Glucose (R00306, EC 3.2.1.21). Catalysed by beta-glucosidase: A3L08_08105, A3L08_08140.
* Cellodextrin <=> Cellobiose. Cellodextrin + (n-2) H2O <=> (n-2) D-Glucose + Cellobiose (R02887, EC 3.2.1.21). Catalysed by beta-glucosidase: A3L08_08105, A3L08_08140.
* beta-D-Glucoside <=> D-Glucose. beta-D-Glucoside + H2O <=> D-Glucose + ROH (R03527, EC 3.2.1.21). Catalysed by beta-glucosidase: A3L08_08105, A3L08_08140.
* Adenosyl cobyrinate hexaamide <=> Adenosyl cobinamide. Adenosyl cobyrinate hexaamide + (R)-1-Aminopropan-2-ol <=> Adenosyl cobinamide + H2O (R05226, EC 3.5.1.90). Catalysed by adenosylcobinamide hydrolase: A3L08_05950.
* Nicotinate D-ribonucleotide <=> Nicotinate. Nicotinate D-ribonucleotide + Diphosphate + ADP + Orthophosphate <=> Nicotinate + 5-Phospho-alpha-D-ribose 1-diphosphate + ATP + H2O + H+ (R01724, EC 6.3.4.21). Catalysed by nicotinate phosphoribosyltransferase: A3L08_00740.
* Nicotinate <=> Nicotinamide. Nicotinamide + H2O <=> Nicotinate + Ammonia (R01268, EC 3.5.1.19). Catalysed by nicotinamidase/pyrazinamidase: A3L08_03795.
* Nicotinate D-ribonucleotide <=> Nicotinate D-ribonucleoside. Nicotinate D-ribonucleotide + H2O <=> Nicotinate D-ribonucleoside + Orthophosphate (R03346, EC 3.1.3.5). Catalysed by 5'/3'-nucleotidase: A3L08_06805.
* NAD+ <=> NADP+. ATP + NAD+ <=> ADP + NADP+ (R00104, EC 2.7.1.23). Catalysed by NAD+ kinase: ppnK (A3L08_01965).
* NAD+ <=> Nicotinamide. NAD+ + Histone N6-acetyl-L-lysine + H2O <=> Nicotinamide + Histone-L-lysine + O-Acetyl-ADP-ribose + H+ (R10633, EC 2.3.1.286). Catalysed by NAD-dependent protein deacetylase/lipoamidase: A3L08_07910.
* NAD+ <=> Nicotinamide. NAD+ + Protein N6-acetyl-L-lysine + H2O <=> Nicotinamide + Protein lysine + O-Acetyl-ADP-ribose + H+ (R10634, EC 2.3.1.286). Catalysed by NAD-dependent protein deacetylase/lipoamidase: A3L08_07910.
* dGDP <=> dGTP. dGTP + Pyruvate <=> dGDP + Phosphoenolpyruvate (R01858, EC 2.7.1.40). Catalysed by pyruvate kinase: A3L08_07805.
* dCDP <=> dCMP. ATP + dCMP <=> ADP + dCDP (R01665, EC 2.7.4.25). Catalysed by CMP/dCMP kinase: A3L08_04185.
* 4-Methyl-2-oxopentanoate <=> 3-Methylbutanoyl-CoA. 4-Methyl-2-oxopentanoate + CoA + 2 Oxidized ferredoxin <=> 3-Methylbutanoyl-CoA + CO2 + 2 Reduced ferredoxin + H+ (R08566, EC 1.2.7.7). Catalysed by 2-oxoisovalerate ferredoxin oxidoreductase alpha subunit: porA; 2-oxoisovalerate ferredoxin oxidoreductase beta subunit: A3L08_01320; 2-oxoisovalerate ferredoxin oxidoreductase delta subunit: vorD; 2-oxoisovalerate/pyruvate ferredoxin oxidoreductase gamma subunit: A3L08_01305.
* Formate <=> CO2. Formate + NAD+ <=> H+ + CO2 + NADH (R00519, EC 1.17.1.9). Catalysed by formate dehydrogenase iron-sulfur subunit: A3L08_06505.
* Formate <=> CO2. Formate + Coenzyme F420 <=> CO2 + Reduced coenzyme F420 (R10797, EC 1.17.98.3). Catalysed by formate dehydrogenase (coenzyme F420) alpha subunit: A3L08_06500.
* Indole <=> L-Tryptophan. L-Serine + Indole <=> L-Tryptophan + H2O (R00674, EC 4.2.1.20). Catalysed by tryptophan synthase beta chain: A3L08_04470.
* O-Phospho-L-serine <=> L-Serine. ADP + L-Serine <=> AMP + O-Phospho-L-serine (R12342, EC 2.7.1.226). Catalysed by L-serine kinase (ADP): A3L08_07070.
* Thymidine <=> dTMP. ATP + Thymidine <=> ADP + dTMP (R01567, EC 2.7.1.21). Catalysed by thymidine kinase: A3L08_00075.
* dTTP <=> dTMP. dTTP + H2O <=> dTMP + Diphosphate (R11323, EC 3.6.1.-). Catalysed by nucleoside triphosphate pyrophosphatase: A3L08_09345.
* Thymidine <=> dTMP. dTMP + H2O <=> Thymidine + Orthophosphate (R01569, EC 3.1.3.5). Catalysed by 5'/3'-nucleotidase: A3L08_06805.
* Biotin <=> Biotinyl-5'-AMP. ATP + Biotin <=> Diphosphate + Biotinyl-5'-AMP (R01074, EC 6.3.4.15). Catalysed by BirA family transcriptional regulator, biotin operon repressor / biotin---[acetyl-CoA-carboxylase] ligase: A3L08_08410, A3L08_08925.
* Biotinyl-5'-AMP <=> Holo-[carboxylase]. Biotinyl-5'-AMP + Apo-[carboxylase] <=> AMP + Holo-[carboxylase] (R05145, EC 6.3.4.15). Catalysed by BirA family transcriptional regulator, biotin operon repressor / biotin---[acetyl-CoA-carboxylase] ligase: A3L08_08410, A3L08_08925.
* HCO3- <=> CO2. HCO3- + H+ <=> CO2 + H2O (R10092, EC 4.2.1.1). Catalysed by carbonic anhydrase: A3L08_05555.
* Starch <=> Dextrin. Starch <=> Dextrin + Maltose (R02112, EC 3.2.1.133). Catalysed by cyclomaltodextrinase / maltogenic alpha-amylase / neopullulanase: A3L08_02825, A3L08_07175.
* Starch <=> Cyclomaltodextrin (R11260, EC 2.4.1.19). Catalysed by cyclomaltodextrin glucanotransferase: A3L08_01160.
* Cyclomaltodextrin <=> Maltodextrin. Cyclomaltodextrin + H2O <=> Maltodextrin (R03122, EC 3.2.1.54). Catalysed by cyclomaltodextrinase / maltogenic alpha-amylase / neopullulanase: A3L08_02825, A3L08_07175.
* Maltodextrin <=> Maltose. Maltodextrin + H2O <=> Maltose (R11262, EC 3.2.1.133). Catalysed by cyclomaltodextrinase / maltogenic alpha-amylase / neopullulanase: A3L08_02825, A3L08_07175.
* Maltose <=> D-Glucose. Amylose + n D-Glucose <=> n Maltose (R05196, EC 2.4.1.25). Catalysed by 4-alpha-glucanotransferase: A3L08_02405.
* S-Adenosyl-L-homocysteine <=> S-Inosyl-L-homocysteine. S-Adenosyl-L-homocysteine + H2O <=> S-Inosyl-L-homocysteine + Ammonia (R00193, EC 3.5.4.28). Catalysed by 5-methylthioadenosine/S-adenosylhomocysteine deaminase: A3L08_02060, A3L08_08845.
* Naringenin <=> Naringenin 7-O-beta-D-glucoside. Naringenin 7-O-beta-D-glucoside + H2O <=> Naringenin + beta-D-Glucose (R13081, EC 3.2.1.21). Catalysed by beta-glucosidase: A3L08_08105, A3L08_08140.
* (S)-4-Hydroxymandelonitrile <=> Dhurrin. Dhurrin + H2O <=> (S)-4-Hydroxymandelonitrile + beta-D-Glucose (R10035, EC 3.2.1.21). Catalysed by beta-glucosidase: A3L08_08105, A3L08_08140.
* Reduced FMN <=> Prenylated FMNH2. Dimethylallyl phosphate + Reduced FMN <=> Prenylated FMNH2 + Orthophosphate (R11225, EC 2.5.1.129). Catalysed by flavin prenyltransferase: A3L08_07795.
* Molybdoenzyme molybdenum cofactor <=> Guanylyl molybdenum cofactor. Molybdoenzyme molybdenum cofactor + GTP <=> Guanylyl molybdenum cofactor + Diphosphate (R11581, EC 2.7.7.77). Catalysed by molybdenum cofactor guanylyltransferase: A3L08_05335.
* 5-Oxoproline <=> L-Glutamate. ATP + 5-Oxoproline + 2 H2O <=> ADP + Orthophosphate + L-Glutamate (R00251, EC 3.5.2.9). Catalysed by 5-oxoprolinase (ATP-hydrolysing) subunit A: A3L08_09120; 5-oxoprolinase (ATP-hydrolysing) subunit C: A3L08_09110.
* Propanoate <=> Propanoyl-CoA. ATP + Propanoate + CoA <=> ADP + Orthophosphate + Propanoyl-CoA (R00920, EC 6.2.1.13). Catalysed by acetate---CoA ligase (ADP-forming) subunit alpha: A3L08_00460, A3L08_02115, A3L08_09315, A3L08_09440; acetate---CoA ligase (ADP-forming) subunit beta: A3L08_04670, A3L08_09310.
* myo-Inositol 4-phosphate <=> myo-Inositol. myo-Inositol 4-phosphate + H2O <=> myo-Inositol + Orthophosphate (R01186, EC 3.1.3.25). Catalysed by myo-inositol-1(or 4)-monophosphatase: A3L08_09090.
* 1D-myo-Inositol 3-phosphate <=> CDP-1L-myo-inositol. CTP + 1D-myo-Inositol 3-phosphate <=> Diphosphate + CDP-1L-myo-inositol (R09669, EC 2.7.7.74). Catalysed by 1L-myo-inositol 1-phosphate cytidylyltransferase / CDP-L-myo-inositol myo-inositolphosphotransferase: A3L08_00135.
* CDP-1L-myo-inositol <=> Bis(1L-myo-inositol)-3,1'-phosphate 1-phosphate. CDP-1L-myo-inositol + 1D-myo-Inositol 3-phosphate <=> CMP + Bis(1L-myo-inositol)-3,1'-phosphate 1-phosphate (R09670, EC 2.7.8.34). Catalysed by 1L-myo-inositol 1-phosphate cytidylyltransferase / CDP-L-myo-inositol myo-inositolphosphotransferase: A3L08_00135.
* Lactose <=> alpha-D-Glucose + D-Galactose. Lactose + H2O <=> alpha-D-Glucose + D-Galactose (R01678, EC 3.2.1.23). Catalysed by beta-galactosidase: A3L08_06935, A3L08_06980.
* sn-Glycerol 3-phosphate <=> Glycerol. ATP + Glycerol <=> ADP + sn-Glycerol 3-phosphate (R00847, EC 2.7.1.30). Catalysed by glycerol kinase: A3L08_04945.
* sn-Glycerol 3-phosphate <=> Glycerone phosphate. sn-Glycerol 3-phosphate + FAD <=> Glycerone phosphate + FADH2 (R00848, EC 1.1.5.3). Catalysed by glycerol-3-phosphate dehydrogenase: A3L08_04950.
* [Glycine cleavage system H]-N6-octanoyl-L-lysine <=> Dihydrolipoylprotein (R12691). Catalysed by lipoyl synthase: A3L08_01890; lipoyl synthase: A3L08_00855.
* D-Glucose 6-phosphate <=> D-Fructose 6-phosphate (R00771, EC 5.3.1.9). Catalysed by glucose-6-phosphate isomerase, archaeal: A3L08_05190.
* D-Glucose 6-phosphate <=> 1D-myo-Inositol 3-phosphate (R07324, EC 5.5.1.4). Catalysed by myo-inositol-1-phosphate synthase: A3L08_00140.
* Lactosylceramide <=> Glucosylceramide. Lactosylceramide + H2O <=> Glucosylceramide + D-Galactose (R03355, EC 3.2.1.23). Catalysed by beta-galactosidase: A3L08_06935, A3L08_06980.
* L-Fuculose 1-phosphate <=> Glycerone phosphate. L-Fuculose 1-phosphate <=> Glycerone phosphate + (S)-Lactaldehyde (R02262, EC 4.1.2.17). Catalysed by L-fuculose-phosphate aldolase: A3L08_01575.
* L-Asparagine <=> L-Aspartate. L-Asparagine + H2O <=> L-Aspartate + Ammonia (R00485, EC 3.5.1.1). Catalysed by L-asparaginase: A3L08_03770; L-asparaginase / beta-aspartyl-peptidase: A3L08_00865.
* L-Asparagine <=> L-Aspartate. ATP + L-Aspartate + L-Glutamine + H2O <=> AMP + Diphosphate + L-Asparagine + L-Glutamate (R00578, EC 6.3.5.4). Catalysed by asparagine synthase (glutamine-hydrolysing): A3L08_09375.
* ITP <=> IDP. ITP + H2O <=> IDP + Orthophosphate (R00719, EC 3.6.1.73). Catalysed by inosine/xanthosine triphosphatase: yjjX (A3L08_02880).
* ITP <=> IMP. ITP + H2O <=> IMP + Diphosphate (R00720, EC 3.6.1.66). Catalysed by XTP/dITP diphosphohydrolase: A3L08_01900.
* ITP <=> IDP. ATP + IDP <=> ADP + ITP (R00722, EC 2.7.4.6). Catalysed by nucleoside-diphosphate kinase: A3L08_08800.
* Dolichyl phosphate D-mannose <=> GDP-mannose + Dolichyl phosphate. GDP-mannose + Dolichyl phosphate <=> GDP + Dolichyl phosphate D-mannose (R01009, EC 2.4.1.83). Catalysed by dolichol-phosphate mannosyltransferase: A3L08_03440.
* Cob(I)alamin <=> Cobamide coenzyme. ATP + Cob(I)alamin <=> Triphosphate + Cobamide coenzyme (R01492, EC 2.5.1.17). Catalysed by cob(I)alamin adenosyltransferase: A3L08_07120; cob(I)alamin adenosyltransferase: A3L08_01585.
* Deoxycytidine <=> dCMP. dCMP + H2O <=> Deoxycytidine + Orthophosphate (R01664, EC 3.1.3.5). Catalysed by 5'/3'-nucleotidase: A3L08_06805.
* (R)-S-Lactoylglutathione <=> (R)-Lactate. (R)-S-Lactoylglutathione + H2O <=> Glutathione + (R)-Lactate (R01736, EC 3.1.2.6). Catalysed by hydroxyacylglutathione hydrolase: A3L08_08715.
* Nicotinamide-beta-riboside <=> Nicotinamide D-ribonucleotide. Nicotinamide D-ribonucleotide + H2O <=> Nicotinamide-beta-riboside + Orthophosphate (R02323, EC 3.1.3.5). Catalysed by 5'/3'-nucleotidase: A3L08_06805.
* Nicotinamide D-ribonucleotide <=> NAD+. ATP + Nicotinamide D-ribonucleotide <=> Diphosphate + NAD+ (R00137, EC 2.7.7.1). Catalysed by nicotinamide-nucleotide adenylyltransferase: A3L08_09690.
* Deoxyuridine <=> dUMP. ATP + Deoxyuridine <=> ADP + dUMP (R02099, EC 2.7.1.21). Catalysed by thymidine kinase: A3L08_00075.
* Deoxyuridine <=> dUMP. dUMP + H2O <=> Deoxyuridine + Orthophosphate (R02102, EC 3.1.3.5). Catalysed by 5'/3'-nucleotidase: A3L08_06805.
* Deoxyuridine <=> Uracil. Deoxyuridine + Orthophosphate <=> Uracil + 2-Deoxy-D-ribose 1-phosphate (R02484, EC 2.4.2.3). Catalysed by uridine phosphorylase: A3L08_04370.
* beta-D-Fructose 6-phosphate <=> alpha-D-Glucose 6-phosphate. alpha-D-Glucose 6-phosphate <=> beta-D-Fructose 6-phosphate (R02740, EC 5.3.1.9). Catalysed by glucose-6-phosphate isomerase, archaeal: A3L08_05190.
* 2-Deoxy-D-ribose 1-phosphate <=> 2-Deoxy-D-ribose 5-phosphate (R02749, EC 5.4.2.7). Catalysed by phosphopentomutase: A3L08_02790.
* 2-Deoxy-D-ribose 5-phosphate <=> D-Glyceraldehyde 3-phosphate. 2-Deoxy-D-ribose 5-phosphate <=> D-Glyceraldehyde 3-phosphate + Acetaldehyde (R01066, EC 4.1.2.4). Catalysed by deoxyribose-phosphate aldolase: A3L08_01860.
* 3-Oxoacyl-[acyl-carrier protein] <=> (3R)-3-Hydroxyacyl-[acyl-carrier protein]. (3R)-3-Hydroxyacyl-[acyl-carrier protein] + NADP+ <=> 3-Oxoacyl-[acyl-carrier protein] + NADPH + H+ (R02767, EC 1.1.1.100). Catalysed by 3-oxoacyl-[acyl-carrier protein] reductase: A3L08_06105, A3L08_07605.
* XTP <=> Xanthosine 5'-phosphate. XTP + H2O <=> Xanthosine 5'-phosphate + Diphosphate (R02720, EC 3.6.1.66). Catalysed by XTP/dITP diphosphohydrolase: A3L08_01900.
* Reduced coenzyme F420 <=> Coenzyme F420. Coenzyme F420 + Hydrogen <=> Reduced coenzyme F420 (R03025, EC 1.12.98.1). Catalysed by coenzyme F420 hydrogenase subunit alpha: A3L08_06600; coenzyme F420 hydrogenase subunit beta: A3L08_06610; coenzyme F420 hydrogenase subunit gamma: A3L08_06605.
* 3'-AMP <=> Adenosine. 3'-AMP + H2O <=> Adenosine + Orthophosphate (R01562, EC 3.1.3.6). Catalysed by 5'/3'-nucleotidase: A3L08_06805.
* 3'-UMP <=> Uridine. 3'-UMP + H2O <=> Uridine + Orthophosphate (R01877, EC 3.1.3.6). Catalysed by 5'/3'-nucleotidase: A3L08_06805.
* Carbamate <=> Carbamoyl phosphate. ATP + Carbamate <=> ADP + Carbamoyl phosphate (R01395, EC 2.7.2.2). Catalysed by carbamate kinase: A3L08_01450.
* L-Selenocysteine <=> L-Alanine + Hydrogen selenide. L-Selenocysteine + Reduced acceptor <=> Hydrogen selenide + L-Alanine + Acceptor (R03599, EC 4.4.1.16). Catalysed by cysteine desulfurase / selenocysteine lyase: A3L08_05365.
* Glutaminyl-tRNA <=> L-Glutamyl-tRNA(Gln). Glutaminyl-tRNA + L-Glutamate + Orthophosphate + ADP <=> L-Glutamyl-tRNA(Gln) + L-Glutamine + ATP + H2O (R03905, EC 6.3.5.7). Catalysed by glutamyl-tRNA(Gln) amidotransferase subunit E: A3L08_05700.
* 3'-CMP <=> Cytidine. 3'-CMP + H2O <=> Cytidine + Orthophosphate (R02370, EC 3.1.3.6). Catalysed by 5'/3'-nucleotidase: A3L08_06805.
* L-Selenomethionine <=> Selenomethionyl-tRNA(Met). ATP + L-Selenomethionine + tRNA(Met) <=> AMP + Diphosphate + Selenomethionyl-tRNA(Met) (R04773, EC 6.1.1.10). Catalysed by methionyl-tRNA synthetase: A3L08_06740.
* Guanosine 3'-phosphate <=> Guanosine. Guanosine 3'-phosphate + H2O <=> Guanosine + Orthophosphate (R02148, EC 3.1.3.6). Catalysed by 5'/3'-nucleotidase: A3L08_06805.
* (R)-Lipoate <=> Lipoyl-AMP. ATP + (R)-Lipoate <=> Diphosphate + Lipoyl-AMP (R07770, EC 6.3.1.20). Catalysed by lipoate---protein ligase: A3L08_01635, A3L08_06280.
* Linamarin <=> Acetone cyanohydrin. Linamarin + H2O <=> Acetone cyanohydrin + beta-D-Glucose (R10040, EC 3.2.1.21). Catalysed by beta-glucosidase: A3L08_08105, A3L08_08140.
* (R)-Lipoate <=> Enzyme N6-(lipoyl)lysine. ATP + (R)-Lipoate + [Lipoyl-carrier protein]-L-lysine <=> Protein N6-(lipoyl)lysine + AMP + Diphosphate (R11143, EC 6.3.1.20). Catalysed by lipoate---protein ligase: A3L08_01635, A3L08_06280.
* (R)-Lipoate <=> Lipoylprotein. ATP + (R)-Lipoate + Glycine cleavage system H <=> Lipoylprotein + AMP + Diphosphate (R12433, EC 6.3.1.20). Catalysed by lipoate---protein ligase: A3L08_01635, A3L08_06280.
* Dihydrolipoate <=> Dihydrolipoyl-AMP. ATP + Dihydrolipoate <=> Dihydrolipoyl-AMP + Diphosphate (R12434). Catalysed by lipoate---protein ligase: A3L08_01635, A3L08_06280.
* Daidzin <=> Daidzein. Daidzin + H2O <=> Daidzein + beta-D-Glucose (R13051, EC 3.2.1.21). Catalysed by beta-glucosidase: A3L08_08105, A3L08_08140.

[Other genes on the map]
* A3L08_02570: V-type ATP synthase subunit H [K02107]
* A3L08_02585: V-type ATP synthase subunit E [K02121]
* A3L08_02595: V-type ATP synthase subunit F [K02122]
* A3L08_02575: V-type ATP synthase subunit I [K02123]
* A3L08_02580: V-type ATP synthase subunit K [K02124]

[Modules complete in this genome]
* Serine biosynthesis, glycerate-3P => serine (M00020)
* C10-C20 isoprenoid biosynthesis, bacteria (M00364)
* C10-C20 isoprenoid biosynthesis, archaea (M00365)
* Adenine ribonucleotide biosynthesis, IMP => ADP,ATP (M00049)
* Pyrimidine ribonucleotide biosynthesis, UMP => UDP/UTP,CDP/CTP (M00052)
* Polyamine biosynthesis, arginine => agmatine => putrescine => spermidine (M00133)
* Glycolysis, core module involving three-carbon compounds (M00002)
* Gluconeogenesis, oxaloacetate => fructose-6P (M00003)
* PRPP biosynthesis, ribose-5P => PRPP (M00005)
* Glycolysis (Embden-Meyerhof pathway), glucose => pyruvate (M00001)
* UDP-Gal biosynthesis, Gal => UDP-Gal (M00554)
* V/A-type ATPase, prokaryotes (M00159)
* Pentose phosphate pathway, archaea, fructose-6P => ribose-5P (M00580)
* Pyruvate oxidation, pyruvate => acetyl-CoA (M00307)
* C5 isoprenoid biosynthesis, mevalonate pathway, archaea (M00849)
* dTDP-L-Rha biosynthesis, Glc-1P => dTDP-L-Rha (M00793)
* Molybdenum cofactor biosynthesis, GTP => molybdenum cofactor (M00880)
* Coenzyme A biosynthesis, archaea, 2-oxoisovalerate => 4-phosphopantoate => CoA (M00914)
* Pentose bisphosphate pathway (nucleoside degradation), archaea, nucleoside/NMP => 3-PGA/glycerone phosphate (M00968)
* UDP-GlcNAc biosynthesis, prokaryotes, Fru-6P => UDP-GlcNAc (M00909)
* Pyridoxal phosphate biosynthesis, R5P + glyceraldehyde-3P + glutamine => pyridoxal-P (M00916)
* Thiamine biosynthesis, archaea, AIR (+ NAD+) => TMP/TPP (M00896)
* UDP-ManNAcA biosynthesis, UDP-GlcNAc => UDP-ManNAcA (M01014)
* GDP-Man biosynthesis, Fru-6P => GDP-Man (M01000)
* Sulfur reduction, sulfur => sulfide (M00986)

[Related pathways]
* Glycolysis / Gluconeogenesis; Citrate cycle (TCA cycle); Pentose phosphate pathway; Pentose and glucuronate interconversions; Fructose and mannose metabolism; Galactose metabolism; Fatty acid biosynthesis; Fatty acid degradation; Oxidative phosphorylation; Arginine biosynthesis; Purine metabolism; Pyrimidine metabolism; Alanine, aspartate and glutamate metabolism; Glycine, serine and threonine metabolism; Monobactam biosynthesis; Cysteine and methionine metabolism; Valine, leucine and isoleucine degradation; Valine, leucine and isoleucine biosynthesis; Lysine biosynthesis; Arginine and proline metabolism; Tyrosine metabolism; Phenylalanine metabolism; Benzoate degradation; Phenylalanine, tyrosine and tryptophan biosynthesis; Novobiocin biosynthesis; beta-Alanine metabolism; Selenocompound metabolism; Cyanoamino acid metabolism; D-Amino acid metabolism; Glutathione metabolism; Starch and sucrose metabolism; Other glycan degradation; Amino sugar and nucleotide sugar metabolism; Streptomycin biosynthesis; Polyketide sugar unit biosynthesis; Acarbose and validamycin biosynthesis; Exopolysaccharide biosynthesis; Teichoic acid biosynthesis; Inositol phosphate metabolism; Glycerophospholipid metabolism; Pyruvate metabolism; Aminobenzoate degradation; Glyoxylate and dicarboxylate metabolism; Nitrotoluene degradation; Propanoate metabolism; Butanoate metabolism; One carbon pool by folate; Methane metabolism; Carbon fixation by Calvin cycle; Other carbon fixation pathways; Thiamine metabolism; Riboflavin metabolism; Vitamin B6 metabolism; Nicotinate and nicotinamide metabolism; Pantothenate and CoA biosynthesis; Biotin metabolism; Lipoic acid metabolism; Folate biosynthesis; Porphyrin metabolism; Terpenoid backbone biosynthesis; Nitrogen metabolism; Sulfur metabolism; Degradation of flavonoids; Biosynthesis of various plant secondary metabolites
